# Degradation of aromatic compounds - Planococcus sp. MB-3u-03
KEGG pathway plx01220
Organism: Planococcus sp. MB-3u-03 (Prokaryotes > Bacteria > Bacilli > Planococcus)
Derived from the reference map by orthology, which does not show that the pathway is active here.
Class: Pathway map

Microorganisms are known to be capable of degrading diverse chemical substances including man-made chemicals in the environment that are mostly aromatic compounds. This diagram illustrates combination patterns of reaction modules for biodegradation of aromatic compounds, consisting of three main types of ring dihydroxylation modules, followed by meta- or ortho-cleavage modules, together with an optional preprocessing module for converting methyl group to carboxyl group on the aromatic ring.

## Reactions
* Catechol => 2-Hydroxymuconate semialdehyde. Catechol + Oxygen <=> 2-Hydroxymuconate semialdehyde (R00816, EC 1.13.11.2). Catalysed by catechol 2,3-dioxygenase: CW734_03130.
* 2-Hydroxymuconate <=> gamma-Oxalocrotonate (R03966, EC 5.3.2.6). Catalysed by 4-oxalocrotonate tautomerase: CW734_14495.
* 2-Hydroxy-2,4-pentadienoate => 4-Hydroxy-2-oxopentanoate. 2-Hydroxy-2,4-pentadienoate + H2O <=> 4-Hydroxy-2-oxopentanoate (R02601, EC 4.2.1.80). Catalysed by 2-keto-4-pentenoate hydratase: CW734_02995.
* 4-Methylcatechol => 2-Hydroxy-5-methyl-cis,cis-muconic semialdehyde. 4-Methylcatechol + Oxygen <=> 2-Hydroxy-5-methyl-cis,cis-muconic semialdehyde (R05295, EC 1.13.11.2). Catalysed by catechol 2,3-dioxygenase: CW734_03130.
* 2-Hydroxy-5-methyl-cis,cis-muconate <=> 2-Oxo-5-methyl-cis-muconate (R05389, EC 5.3.2.6). Catalysed by 4-oxalocrotonate tautomerase: CW734_14495.
* 2-Oxo-2,3-dihydrofuran-5-acetate => 3-Oxoadipate. 2-Oxo-2,3-dihydrofuran-5-acetate + H2O <=> 3-Oxoadipate (R02991, EC 3.1.1.24). Catalysed by 3-oxoadipate enol-lactonase: CW734_05815.
* 2,3-Dihydroxytoluene => 2-Hydroxy-6-keto-2,4-heptadienoate. 2,3-Dihydroxytoluene + Oxygen <=> 2-Hydroxy-6-keto-2,4-heptadienoate (R04089, EC 1.13.11.2). Catalysed by catechol 2,3-dioxygenase: CW734_03130.
* 3-Vinylcatechol => 2-Hydroxy-6-oxoocta-2,4,7-trienoate. 3-Vinylcatechol + Oxygen <=> 2-Hydroxy-6-oxoocta-2,4,7-trienoate (R05404, EC 1.13.11.2). Catalysed by catechol 2,3-dioxygenase: CW734_03130.
* 1-Hydroxymethylnaphthalene => 1-Naphthaldehyde. 1-Hydroxymethylnaphthalene + NAD+ <=> 1-Naphthaldehyde + NADH + H+ (R06917, EC 1.1.1.1). Catalysed by S-(hydroxymethyl)glutathione dehydrogenase / alcohol dehydrogenase: CW734_09515, CW734_14770.
* (2-Naphthyl)methanol => 2-Naphthaldehyde. (2-Naphthyl)methanol + NAD+ <=> 2-Naphthaldehyde + NADH + H+ (R06927, EC 1.1.1.1). Catalysed by S-(hydroxymethyl)glutathione dehydrogenase / alcohol dehydrogenase: CW734_09515, CW734_14770.
